# Cardiolipin Biosynthesis CL(16:0/i-17:0/i-22:0/25:0) (SMP0283227)

Organism: Mus musculus
Category: Metabolite Pathway / Metabolic

## Summary
Cardiolipin (CL) is an important component of the inner mitochondrial membrane where it constitutes about 20% of the total lipid composition. It is essential for the optimal function of numerous enzymes that are involved in mitochondrial energy metabolism (Wikipedia). Cardiolipin biosynthesis occurs mainly in the mitochondria, but there also exists an alternative synthesis route for CDP-diacylglycerol that takes place in the endoplasmic reticulum. This second route may supplement this pathway. All membrane-localized enzymes are coloured dark green in the image. First, dihydroxyacetone phosphate (or glycerone phosphate) from glycolysis is used by the cytosolic enzyme glycerol-3-phosphate dehydrogenase [NAD(+)] to synthesize sn-glycerol 3-phosphate. Second, the mitochondrial outer membrane enzyme glycerol-3-phosphate acyltransferase esterifies an acyl-group to the sn-1 position of sn-glycerol 3-phosphate to form 1-acyl-sn-glycerol 3-phosphate (lysophosphatidic acid or LPA). Third, the enzyme 1-acyl-sn-glycerol-3-phosphate acyltransferase converts LPA into phosphatidic acid (PA or 1,2-diacyl-sn-glycerol 3-phosphate) by esterifying an acyl-group to the sn-2 position of the glycerol backbone. PA is then transferred to the inner mitochondrial membrane to continue cardiolipin synthesis. Fourth, magnesium-dependent phosphatidate cytidylyltransferase catalyzes the conversion of PA into CDP-diacylglycerol. Fifth, CDP-diacylglycerol--glycerol-3-phosphate 3-phosphatidyltransferase synthesizes phosphatidylglycerophosphate (PGP). Sixth, phosphatidylglycerophosphatase and protein-tyrosine phosphatase dephosphorylates PGP to form phosphatidylglycerol (PG). Last, cardiolipin synthase catalyzes the synthesis of cardiolipin by transferring a phosphatidyl group from a second CDP-diacylglycerol to PG. It requires a divalent metal cation cofactor.

## References
PMID 3027100, PMID 3755721, PMID 3015943, PMID 1721057, PMID 16682971, PMID 16141072